Cytophaga hutchinsonii ATCC 33406 SEED model (ModelSEED/ProjectNotebooks): MLST
Organism: Cytophaga hutchinsonii ATCC 33406
4 reactions and 4 genes.

reaction | equation | compartment | EC | gene rule | PMID
Acetyl-CoA:acetyl-CoA C-acetyltransferase | Acetyl-CoA + Butyryl-CoA <-> CoA + 3-Oxohexanoyl-CoA | cytosol | 2.3.1.9 | (peg.1824) or (peg.3418) | -
ATP:(d)GMP phosphotransferase | ATP + dGMP <-> ADP + dGDP | cytosol | 2.7.4.8 | peg.571 | -
ATP:(d)GMP phosphotransferase | ATP + GMP <-> ADP + GDP | cytosol | 2.7.4.8 | peg.571 | -
D-Glyceraldehyde-3-phosphate ketol-isomerase | Glyceraldehyde3-phosphate <-> Glycerone-phosphate | cytosol | 5.3.1.1 | peg.3127 | -